output_orthofinder_from_ec042 (PaulineGHG/aucomana): 2'-deoxy-alpha-D-ribose 1-phosphate degradation
Organism: an organism or community that the file does not name
3 reactions and 6 genes.

1. D-deoxyribose 1,5-phosphomutase (D-PPENTOMUT-RXN)
   2-deoxy-α-D-ribose 1-phosphate <=> 2-deoxy-D-ribose 5-phosphate  (cytosol)
   Genes: UTI89_C5154

2. deoxyribose-phosphate aldolase (DEOXYRIBOSE-P-ALD-RXN)
   2-deoxy-D-ribose 5-phosphate <=> acetaldehyde + D-glyceraldehyde 3-phosphate  (cytosol)
   Genes: (UTI89_C5152) or (UTI89_C5153)

3. aldehyde-alcohol dehydrogenase [includes: alcohol dehydrogenase; acetaldehyde dehydrogenase [acetylating]] (ACETALD-DEHYDROG-RXN)
   acetaldehyde + coenzyme A + NAD+ <=> acetyl-CoA + NADH + H+  (cytosol)
   Genes: (UTI89_C1438 and UTI89_C4967) or (UTI89_C2779)